# Metabolic pathways - Ekhidna algicida
KEGG pathway ealg01100
Organism: Ekhidna algicida (Prokaryotes > Bacteria > Bacteroidota > Ekhidna)
Genes are placed on KEGG's reference pathway by orthology. The organism may not use every step.
Only part of this genome's gene assignments is listed here.
Class: Pathway map

[Glycine cleavage system (module M00621, partly present)]
1. Glycine + Lipoylprotein <=> [Protein]-S8-aminomethyldihydrolipoyllysine + CO2. Reaction R03425.
2. [Protein]-S8-aminomethyldihydrolipoyllysine + Tetrahydrofolate <=> Dihydrolipoylprotein + 5,10-Methylenetetrahydrofolate + Ammonia (R04125, EC 2.1.2.10). Catalysed by glycine cleavage system T protein (aminomethyltransferase): gcvT (ACL8WY_11820).
3. Dihydrolipoylprotein <=> Lipoylprotein. Dihydrolipoylprotein + NAD+ <=> Lipoylprotein + NADH + H+ (R03815, EC 1.8.1.4). Catalysed by dihydrolipoyl dehydrogenase: lpdA (ACL8WY_06910), lpdA (ACL8WY_07360).
4. From the substrate of step 2: Glycine + Tetrahydrofolate <=> Ammonia + 5,10-Methylenetetrahydrofolate. Glycine + Tetrahydrofolate + NAD+ <=> 5,10-Methylenetetrahydrofolate + Ammonia + CO2 + NADH + H+ (R01221, EC 1.4.1.27). Catalysed by dihydrolipoyl dehydrogenase: lpdA; glycine cleavage system T protein (aminomethyltransferase): gcvT.

[Methionine degradation (module M00035, partly present)]
1. L-Methionine <=> S-Adenosyl-L-methionine. Orthophosphate + Diphosphate + S-Adenosyl-L-methionine <=> ATP + L-Methionine + H2O (R00177, EC 2.5.1.6). Catalysed by S-adenosylmethionine synthetase: metK (ACL8WY_09685).
2. S-Adenosyl-L-methionine <=> S-Adenosyl-L-homocysteine. Reaction R04858.
3. S-Adenosyl-L-homocysteine <=> L-Homocysteine. S-Adenosyl-L-homocysteine + H2O <=> Adenosine + L-Homocysteine (R00192, EC 3.13.2.1). Catalysed by adenosylhomocysteinase: ahcY (ACL8WY_13490).
4. L-Serine + L-Homocysteine <=> L-Cystathionine. Reaction R01290.

[Further reactions]
  Fumarate <=> (S)-Malate. (S)-Malate <=> Fumarate + H2O (R01082, EC 4.2.1.2). Catalysed by fumarate hydratase, class II: fumC (ACL8WY_11015).
  Succinate <=> Succinyl-CoA. ATP + Succinate + CoA <=> ADP + Orthophosphate + Succinyl-CoA (R00405, EC 6.2.1.5). Catalysed by succinyl-CoA synthetase alpha subunit: sucD (ACL8WY_07320).
  5'-Phosphoribosyl-N-formylglycinamide <=> 2-(Formamido)-N1-(5'-phosphoribosyl)acetamidine. ATP + 5'-Phosphoribosyl-N-formylglycinamide + L-Glutamine + H2O <=> ADP + Orthophosphate + 2-(Formamido)-N1-(5'-phosphoribosyl)acetamidine + L-Glutamate (R04463, EC 6.3.5.3). Catalysed by phosphoribosylformylglycinamidine synthase: purL (ACL8WY_17450).
  Phosphoenolpyruvate <=> Pyruvate. ATP + Pyruvate <=> ADP + Phosphoenolpyruvate (R00200, EC 2.7.1.40). Catalysed by pyruvate kinase: pyk (ACL8WY_15785).
  Thiamin monophosphate <=> Thiamin diphosphate. ATP + Thiamin monophosphate <=> ADP + Thiamin diphosphate (R00617, EC 2.7.4.16). Catalysed by thiamine-monophosphate kinase: thiL (ACL8WY_02805).
  (2S,4S)-4-Hydroxy-2,3,4,5-tetrahydrodipicolinate <=> 2,3,4,5-Tetrahydrodipicolinate. 2,3,4,5-Tetrahydrodipicolinate + NAD+ + H2O <=> (2S,4S)-4-Hydroxy-2,3,4,5-tetrahydrodipicolinate + NADH + H+ (R04198, EC 1.17.1.8). Catalysed by 4-hydroxy-tetrahydrodipicolinate reductase: dapB (ACL8WY_02340).
  (2S,4S)-4-Hydroxy-2,3,4,5-tetrahydrodipicolinate <=> 2,3,4,5-Tetrahydrodipicolinate. 2,3,4,5-Tetrahydrodipicolinate + NADP+ + H2O <=> (2S,4S)-4-Hydroxy-2,3,4,5-tetrahydrodipicolinate + NADPH + H+ (R04199, EC 1.17.1.8). Catalysed by 4-hydroxy-tetrahydrodipicolinate reductase: dapB.
  Deamino-NAD+ <=> NAD+. ATP + Deamino-NAD+ + L-Glutamine + H2O <=> AMP + Diphosphate + NAD+ + L-Glutamate (R00257, EC 6.3.5.1). Catalysed by NAD+ synthase (glutamine-hydrolysing): nadE (ACL8WY_15760).
  Enzyme N6-(dihydrolipoyl)lysine <=> Enzyme N6-(lipoyl)lysine. Enzyme N6-(dihydrolipoyl)lysine + NAD+ <=> Enzyme N6-(lipoyl)lysine + NADH + H+ (R07618, EC 1.8.1.4). Catalysed by dihydrolipoyl dehydrogenase: lpdA.
  Acetate <=> Acetyl-CoA. ATP + Acetate + CoA <=> AMP + Diphosphate + Acetyl-CoA (R00235, EC 6.2.1.1). Catalysed by acetyl-CoA synthetase: acs (ACL8WY_07170).
  Orotate + 5-Phospho-alpha-D-ribose 1-diphosphate <=> Orotidine 5'-phosphate. Orotidine 5'-phosphate + Diphosphate <=> Orotate + 5-Phospho-alpha-D-ribose 1-diphosphate (R01870, EC 2.4.2.10). Catalysed by orotate phosphoribosyltransferase: pyrE (ACL8WY_04515).
  Xanthosine 5'-phosphate <=> GMP. ATP + Xanthosine 5'-phosphate + Ammonia <=> AMP + Diphosphate + GMP (R01230, EC 6.3.5.2). Catalysed by GMP synthase (glutamine-hydrolysing): guaA (ACL8WY_04570).
  Xanthosine 5'-phosphate <=> GMP. ATP + Xanthosine 5'-phosphate + L-Glutamine + H2O <=> AMP + Diphosphate + GMP + L-Glutamate (R01231, EC 6.3.5.2). Catalysed by GMP synthase (glutamine-hydrolysing): guaA.
  Sulfate <=> Adenylyl sulfate. ATP + Sulfate <=> Diphosphate + Adenylyl sulfate (R00529, EC 2.7.7.4). Catalysed by sulfate adenylyltransferase subunit 2: cysD (ACL8WY_11505).
  UDP-alpha-D-galactose <=> UDP-glucose. UDP-glucose <=> UDP-alpha-D-galactose (R00291, EC 5.1.3.2). Catalysed by UDP-glucose 4-epimerase: galE (ACL8WY_11595).
  Ubiquinone + NADH + H+ => Ubiquinol + NAD+. Ubiquinone + NADH + H+ + 4 H+ <=> Ubiquinol + NAD+ + 4 H+ (R11945, EC 7.1.1.2). Catalysed by NADH-quinone oxidoreductase subunit H: nuoH (ACL8WY_02880).
  2-Oxoadipate <=> Glutaryl-CoA. 2-Oxoadipate + CoA + NAD+ <=> Glutaryl-CoA + CO2 + NADH + H+ (R01933, EC 1.2.1.-). Catalysed by dihydrolipoyl dehydrogenase: lpdA.
  Acetate <=> Acetyl adenylate. ATP + Acetate <=> Diphosphate + Acetyl adenylate (R00316, EC 6.2.1.1). Catalysed by acetyl-CoA synthetase: acs.
  Acetyl adenylate <=> Acetyl-CoA. Acetyl adenylate + CoA <=> AMP + Acetyl-CoA (R00236, EC 6.2.1.1). Catalysed by acetyl-CoA synthetase: acs.
  Pyruvate <=> Acetyl-CoA. Pyruvate + CoA + NAD+ <=> Acetyl-CoA + CO2 + NADH + H+ (R00209, EC 1.2.1.104). Catalysed by dihydrolipoyl dehydrogenase: lpdA.
  Phosphoenolpyruvate <=> Pyruvate. Nucleoside triphosphate + Pyruvate <=> NDP + Phosphoenolpyruvate (R02320, EC 2.7.1.40). Catalysed by pyruvate kinase: pyk.
  2-Oxoglutarate <=> Succinyl-CoA. 2-Oxoglutarate + CoA + NAD+ <=> Succinyl-CoA + CO2 + NADH + H+ (R08549, EC 1.2.1.105). Catalysed by dihydrolipoyl dehydrogenase: lpdA.
  Itaconate <=> Itaconyl-CoA. ATP + Itaconate + CoA <=> ADP + Orthophosphate + Itaconyl-CoA (R02404, EC 6.2.1.5). Catalysed by succinyl-CoA synthetase alpha subunit: sucD.
  GDP <=> GTP. GTP + Pyruvate <=> GDP + Phosphoenolpyruvate (R00430, EC 2.7.1.40). Catalysed by pyruvate kinase: pyk.
  dATP <=> dADP. dATP + Pyruvate <=> dADP + Phosphoenolpyruvate (R01138, EC 2.7.1.40). Catalysed by pyruvate kinase: pyk.
  dGDP <=> dGTP. dGTP + Pyruvate <=> dGDP + Phosphoenolpyruvate (R01858, EC 2.7.1.40). Catalysed by pyruvate kinase: pyk.
  Propanoate <=> Propanoyl-CoA. ATP + Propanoate + CoA <=> AMP + Diphosphate + Propanoyl-CoA (R00925, EC 6.2.1.1). Catalysed by acetyl-CoA synthetase: acs.

[Other genes on the map]
  atpA (ACL8WY_11295): F-type H+/Na+-transporting ATPase subunit alpha [K02111; EC 7.1.2.2, 7.2.2.1]
  atpD (ACL8WY_12270): F-type H+/Na+-transporting ATPase subunit beta [K02112; EC 7.1.2.2, 7.2.2.1]
  atpC (ACL8WY_12275): F-type H+-transporting ATPase subunit epsilon [K02114]

[Modules complete in this genome]
  De novo purine biosynthesis, PRPP + glutamine => IMP (M00048)
  F-type ATPase, prokaryotes and chloroplasts (M00157)
